AGORA2 Streptococcus mutans TCI 294: Nucleotide salvage pathway
Organism: Streptococcus mutans TCI 294
4 reactions and 7 genes.

1. Adenine Phosphoribosyltransferase, EC 2.4.2.7, 2.4.2.8
   Adenine + 5-Phospho-alpha-D-ribose 1-diphosphate → AMP + Diphosphate  (cytosol)
   Genes: I6L88_RS02370 [WP_002263078.1] or KCE_RS0106530

2. Guanine Phosphoribosyltransferase, EC 2.4.2.22, 2.4.2.7, 2.4.2.8
   Guanine + 5-Phospho-alpha-D-ribose 1-diphosphate → GMP + Diphosphate  (cytosol)
   Genes: KCE_RS0100060 or hpt [WP_002262637.1]

3. Hypoxanthine Phosphoribosyltransferase (Hypoxanthine), EC 2.4.2.8
   Hypoxanthine + 5-Phospho-alpha-D-ribose 1-diphosphate → IMP + Diphosphate  (cytosol)
   Genes: KCE_RS0100060 or hpt [WP_002262637.1]

4. uracil phosphoribosyltransferase, EC 2.4.2.9
   5-Phospho-alpha-D-ribose 1-diphosphate + uracil → Diphosphate + UMP  (cytosol)
   Genes: KCE_RS0103850 and (KCE_RS0103850 or KCE_RS0107500 or WP_002266834.1)

Genes: I6L88_RS02370, KCE_RS0106530, KCE_RS0100060, hpt, KCE_RS0103850, KCE_RS0107500, WP_002266834.1